One subsystem of KBase model GCF_000212415.1, a genome-scale metabolic model of Treponema brennaborense DSM 12168: 6 reactions and 2 genes.
The model file names no subsystems; reactions are grouped by the subsystem or pathway that their identifiers have in BiGG, VMH, KEGG or MetaCyc, so a group may be only a fragment of its pathway.

1. rxn03012, EC 3.5.99.-
   L-2-Amino-6-oxopimelate -> H2O + H+ + tetrahydrodipicolinate  (cytosol)
   KEGG R04336

2. meso-2,6-diaminoheptanedioate carboxy-lyase (L-lysine-forming), EC 4.1.1.20
   H+ + meso-2,6-Diaminopimelate -> CO2 + L-Lysine  (cytosol)
   Genes: TREBR_RS03310
   KEGG R00451

3. LL-2,6-diaminoheptanedioate:2-oxoglutarate aminotransferase, EC 2.6.1.83
   2-Oxoglutarate + LL-2,6-Diaminopimelate -> H2O + L-Glutamate + H+ + tetrahydrodipicolinate  (cytosol)
   Genes: TREBR_RS03855
   KEGG R07613

4. 2,3,4,5-Tetrahydrodipicolinate:NADP+ oxidoreductase, EC 1.3.1.26
   NADPH + H+ + Dihydrodipicolinate -> NADP + tetrahydrodipicolinate  (cytosol)
   KEGG R04199

5. UDP-N-acetylmuramoyl-L-alanyl-D-glutamate:(L)-meso-2,6-diaminoheptanedioate gamma-ligase (ADP-forming), EC 6.3.2.13
   ATP + meso-2,6-Diaminopimelate + UDP-N-acetylmuramoyl-L-alanyl-D-glutamate -> ADP + Phosphate + H+ + UDP-N-acetylmuramoyl-L-alanyl-D-gamma-glutamyl-meso-2-6-diaminopimelate  (cytosol)
   KEGG R02788

6. UDP-N-acetylmuramoyl-L-alanyl-D-glutamyl-meso-2,6-diaminoheptanedioate:D-alanyl-D-alanine ligase(ADP-forming), EC 6.3.2.10, 6.3.2.15
   ATP + Ala-Ala + UDP-N-acetylmuramoyl-L-alanyl-D-gamma-glutamyl-meso-2-6-diaminopimelate -> ADP + Phosphate + H+ + UDP-N-acetylmuramoyl-L-alanyl-D-glutamyl-6-carboxy-L-lysyl-D-alanyl- D-alanine  (cytosol)
   KEGG R04617

Genes: TREBR_RS03310, TREBR_RS03855

Subsystem: Lysine biosynthesis